Transport, Outer Membrane in an organism or community that the file does not name
Subsystem of SRR9220458.asm1 (Gibbons-Lab/2021_microbiome_course_data), a genome-scale metabolic model of an organism or community that the file does not name. It holds 14 reactions.
The model file names no subsystems; reactions are grouped by the subsystem or pathway that their identifiers have in BiGG, VMH, KEGG or MetaCyc, so a group may be only a fragment of its pathway.

reaction | equation | compartment | EC | gene rule | PMID
3MBtex: 3-methylbutanoic acid transport via diffusion (extracellular to periplasm) | 3-Methylbutanoic acid [extracellular space] <=> 3-Methylbutanoic acid [periplasm] | several | - | - | -
BLAMDtex: Beta Alaninamide transport via diffusion  extracellular to periplasm | Beta Alaninamide [extracellular space] <=> Beta Alaninamide [periplasm] | several | - | - | -
BZALCtex: Benzyl alcohol transport via diffusion (extraorganism to periplasm) | Benzyl alcohol [periplasm] <=> Benzyl alcohol [extracellular space] | several | - | - | -
CARNtex: L Carnosine transport via diffusion  extracellular to periplasm | L-Carnosine [extracellular space] <=> L-Carnosine [periplasm] | several | - | - | -
COt_1: Co transport via diffusion (extracellular to periplasm) | Carbon monoxide [extracellular space] <=> Carbon monoxide [periplasm] | several | - | none (spontaneous) | -
FE3DCITtonex: Ferric-dicitrate transport via ton system (extracellular) | Fe(III)dicitrate [extracellular space] + H+ [periplasm] => Fe(III)dicitrate [periplasm] + H+ [cytosol] | several | - | - | -
FEENTERtonex: Fe-enterobactin transport via ton system (extracellular) | Fe-enterobactin [extracellular space] + H+ [periplasm] => Fe-enterobactin [periplasm] + H+ [cytosol] | several | - | - | -
MALTHXtexi: Maltohexaose transport via diffusion (extracellular to periplasm) irreversible | Maltohexaose [extracellular space] => Maltohexaose [periplasm] | several | - | - | -
MALTtexi: MaltoseMaltotriose transport via diffusion (extracellular to periplasm) irreversible | Maltose [extracellular space] => Maltose [periplasm] | several | - | - | -
N2tex: Nitrogen exchange, diffusion (extra-organism to periplasm) | Nitrogen [extracellular space] <=> Nitrogen [periplasm] | several | - | - | -
PPOHtex: Propanol transport via diffusion (extracellular to periplasm) | 1-Propanol [extracellular space] <=> 1-Propanol [periplasm] | several | - | - | -
RHA40tex: R 3 Hydroxy acid transport diffusion C40  extracellular to periplasm | (R)-3-Hydroxybutanoate [periplasm] <=> (R)-3-Hydroxybutanoate [extracellular space] | several | - | - | -
SALCHS4FEtonex: Salmochelin S4 Fe III transport via ton system extracellular | H+ [periplasm] + Salmochelin-S4-Fe-III [extracellular space] => H+ [cytosol] + Salmochelin-S4-Fe-III [periplasm] | several | - | - | -
TNTtex: Trinitrotoluene transport via diffusion  extracellular to periplasm  irreversible | 2 4 6 Trinitrotoluene [extracellular space] => 2 4 6 Trinitrotoluene [periplasm] | several | - | - | -